Nitrotoluene degradation in Yersinia pseudotuberculosis serotype O:1b (strain IP 31758)
Subsystem of Path2Models BMID000000141446, a genome-scale metabolic model of Yersinia pseudotuberculosis serotype O:1b (strain IP 31758). It holds 3 reactions and 1 gene.
The model assigns no subsystems; reactions are grouped by the KEGG pathway of their KEGG reaction, so a group may be only a fragment of its pathway. Arrows are two-way because the pipeline did not curate directions.

reaction | equation | compartment | EC | gene rule | PMID
MNXR17785_i: R08042 | H2O + 2-hydroxylamino-4,6-dinitrotoluene + 2 NAD(+) ⇌ 2 H(+) + 2 NADH(2-) + 2,4,6-trinitrotoluene | intracellular | 1.-.-.- | YpsIP31758_1762 | -
MNXR17762_i: R08017 | 2 H(+) + 2 NADH(2-) + 2,4,6-trinitrotoluene ⇌ 4-hydroxylamino-2,6-dinitrotoluene + H2O + 2 NAD(+) | intracellular | 1.-.-.- | YpsIP31758_1762 | -
MNXR8970_i: R08014 | 2 H(+) + 2,4,6-trinitrotoluene + 2 NADPH ⇌ 4-hydroxylamino-2,6-dinitrotoluene + H2O + 2 NADP(+) | intracellular | 1.-.-.-, 1.7.1.- | YpsIP31758_1762 | -